Methionine metabolism;Urea cycle and metabolism of amino groups in an organism or community that the file does not name
Subsystem of BOFsensitivity_PA (jdtibochab/sensitivityAnalysis), a genome-scale metabolic model of an organism or community that the file does not name. It holds 4 reactions and 3 genes.

1. S-adenosyl-L-methionine carboxy-lyase (AMCL), EC 4.1.1.50
   S-Adenosyl-L-methionine + H+ → S-Adenosylmethioninamine + CO2  (cytosol)
   Genes: maker_Scaffold_76-augustus-gene-0.263

2. S-adenosylmethioninamine:putrescine 3-aminopropyltransferase (APAPT), EC 2.5.1.16
   S-Adenosylmethioninamine + Putrescine → 5-Methylthioadenosine + H+ + Spermidine  (cytosol)
   Genes: maker_Scaffold_369-snap-gene-0.129

3. methylthioadenosine nucleosidase - adenosylhomocysteine nucleosidase (MTAN), EC 3.2.2.9, 3.2.2.16
   5-Methylthioadenosine + H2O → 5-Methylthio-D-ribose + Adenine  (cytosol)
   Genes: maker_Scaffold_64-augustus-gene-0.273

4. S-adenosylmethioninamine:putrescine 3-aminopropyltransferase, mitochondria (APAPTm), EC 2.5.1.16
   S-Adenosylmethioninamine + Putrescine → 5-Methylthioadenosine + H+ + Spermidine  (mitochondrion)
   Genes: maker_Scaffold_369-snap-gene-0.129

Genes: maker_Scaffold_76-augustus-gene-0.263, maker_Scaffold_369-snap-gene-0.129, maker_Scaffold_64-augustus-gene-0.273